Cardiolipin Biosynthesis CL(18:1(9Z)/18:2(9Z,11Z)/20:4(5Z,8Z,11Z,14Z)/16:1(9Z)) (SMP0292202)

Organism: Mus musculus
Category: Metabolite Pathway / Metabolic

Reactions among these elements:
1. Dihydroxyacetone phosphate + NADH => Glycerol 3-phosphate + NAD; catalysed by Glycerol-3-phosphate dehydrogenase [NAD(+)], cytoplasmic (Gpd1)
2. Oleoyl-CoA + Glycerol 3-phosphate => Coenzyme A + LysoPA(18:1(9Z)/0:0); catalysed by Glycerol-3-phosphate acyltransferase (Gpam), glycerol-3-phosphate acyltransferase

Proteins:
Glycerol-3-phosphate dehydrogenase [NAD(+)], cytoplasmic (Gpd1, P13707); Glycerol-3-phosphate dehydrogenase [NAD(+)], cytoplasmic (Gpd1, Q5DTS5); 1-Acyl-sn-glycerol-3-phosphate acyltransferase epsilon (Agpat5, Q9D1E8); 1-acyl-sn-glycerol-3-phosphate acyltransferase epsilon (Agpat5, Q8CGN6); Phosphatidate cytidylyltransferase 2 (Cds2, Q99L43); Phosphatidate cytidylyltransferase 2 (Cds2, Q6NSU1); CDP-diacylglycerol--glycerol-3-phosphate 3-phosphatidyltransferase, mitochondrial (Pgs1, Q8BHF7); CDP-diacylglycerol--glycerol-3-phosphate 3-phosphatidyltransferase, mitochondrial (Pgs1, Q8R4R7); Phosphatidylglycerophosphatase and protein-tyrosine phosphatase 1 (Ptpmt1, Q66GT5); Phosphatidylglycerophosphatase and protein-tyrosine phosphatase 1 (Ptpmt1, Q9D622); Glycerol-3-phosphate acyltransferase; Cardiolipin synthase

Genes in the diagram:
Gpam, Crls1

Metabolites:
(9Z,11Z)-Octadecadienoyl-CoA; CDP-DG(20:4(5Z,8Z,11Z,14Z)/16:1(9Z)); Coenzyme A; Cytidine monophosphate; Cytidine triphosphate; Dihydroxyacetone phosphate; Glycerol 3-phosphate; Hydrogen Ion; LysoPA(18:1(9Z)/0:0); NAD; NADH; Oleoyl-CoA; PG(16:0/16:0); Phosphate; Pyrophosphate; Water

Description:
Cardiolipin (CL) is an important component of the inner mitochondrial membrane where it constitutes about 20% of the total lipid composition. It is essential for the optimal function of numerous enzymes that are involved in mitochondrial energy metabolism (Wikipedia). Cardiolipin biosynthesis occurs mainly in the mitochondria, but there also exists an alternative synthesis route for CDP-diacylglycerol that takes place in the endoplasmic reticulum. This second route may supplement this pathway. All membrane-localized enzymes are coloured dark green in the image. First, dihydroxyacetone phosphate (or glycerone phosphate) from glycolysis is used by the cytosolic enzyme glycerol-3-phosphate dehydrogenase [NAD(+)] to synthesize sn-glycerol 3-phosphate. Second, the mitochondrial outer membrane enzyme glycerol-3-phosphate acyltransferase esterifies an acyl-group to the sn-1 position of sn-glycerol 3-phosphate to form 1-acyl-sn-glycerol 3-phosphate (lysophosphatidic acid or LPA). Third, the enzyme 1-acyl-sn-glycerol-3-phosphate acyltransferase converts LPA into phosphatidic acid (PA or 1,2-diacyl-sn-glycerol 3-phosphate) by esterifying an acyl-group to the sn-2 position of the glycerol backbone. PA is then transferred to the inner mitochondrial membrane to continue cardiolipin synthesis. Fourth, magnesium-dependent phosphatidate cytidylyltransferase catalyzes the conversion of PA into CDP-diacylglycerol. Fifth, CDP-diacylglycerol--glycerol-3-phosphate 3-phosphatidyltransferase synthesizes phosphatidylglycerophosphate (PGP). Sixth, phosphatidylglycerophosphatase and protein-tyrosine phosphatase dephosphorylates PGP to form phosphatidylglycerol (PG). Last, cardiolipin synthase catalyzes the synthesis of cardiolipin by transferring a phosphatidyl group from a second CDP-diacylglycerol to PG. It requires a divalent metal cation cofactor.

References:
PMID 3027100, PMID 3755721, PMID 3015943, PMID 1721057, PMID 16682971, PMID 16141072